A KEGG organism pathway
Organism: Chryseobacterium sp. IHB B 17019 (Prokaryotes > Bacteria > Bacteroidota > Chryseobacterium)
The steps and any description are KEGG's general ones. This genome's genes are matched to them by orthology.

[Reactions]
* L-Glutamate => gamma-L-Glutamyl-L-cysteine. ATP + L-Glutamate + L-Cysteine <=> ADP + Orthophosphate + gamma-L-Glutamyl-L-cysteine (R00894, EC 6.3.2.2). Catalysed by glutamate---cysteine ligase / carboxylate-amine ligase: ATE47_08275.
* Glutathione => Glutathione disulfide. Hydrogen peroxide + 2 Glutathione <=> Glutathione disulfide + 2 H2O (R00274, EC 1.11.1.9). Catalysed by glutathione peroxidase: ATE47_07715.
* Glutathione => Cys-Gly + L-Glutamate. Glutathione + H2O <=> Cys-Gly + L-Glutamate (R00494, EC 3.4.19.13). Catalysed by gamma-glutamyltranspeptidase / glutathione hydrolase: ATE47_04855.
* Cys-Gly => Glycine + L-Cysteine. Cys-Gly + H2O <=> L-Cysteine + Glycine (R00899, EC 3.4.11.1, 3.4.11.2, 3.4.13.-). Catalysed by leucyl aminopeptidase: ATE47_08255; aminopeptidase N: ATE47_10580; dipeptidase D: ATE47_01885.
* Glutathione + L-Amino acid => (5-L-Glutamyl)-L-amino acid + Cys-Gly. Glutathione + L-Amino acid <=> Cys-Gly + (5-L-Glutamyl)-L-amino acid (R01262, EC 2.3.2.2). Catalysed by gamma-glutamyltranspeptidase / glutathione hydrolase: ATE47_04855.
* R-S-Glutathione => R-S-Cysteinylglycine + L-Glutamate. R-S-Glutathione + H2O <=> R-S-Cysteinylglycine + L-Glutamate (R03916, EC 2.3.2.2). Catalysed by gamma-glutamyltranspeptidase / glutathione hydrolase: ATE47_04855.
* R-S-Cysteinylglycine => S-Substituted L-cysteine + Glycine. R-S-Cysteinylglycine + H2O <=> S-Substituted L-cysteine + Glycine (R04951, EC 3.4.11.1, 3.4.11.2, 3.4.13.-). Catalysed by leucyl aminopeptidase: ATE47_08255; aminopeptidase N: ATE47_10580; dipeptidase D: ATE47_01885.
* NADP+ => NADPH. Isocitrate + NADP+ <=> 2-Oxoglutarate + CO2 + NADPH + H+ (R00267, EC 1.1.1.42). Catalysed by isocitrate dehydrogenase: ATE47_08980.
* Putrescine => Spermidine. S-Adenosylmethioninamine + Putrescine <=> 5'-Methylthioadenosine + Spermidine (R01920, EC 2.5.1.16). Catalysed by spermidine synthase: ATE47_14825.
* Cadaverine => Aminopropylcadaverine. S-Adenosylmethioninamine + Cadaverine <=> 5'-Methylthioadenosine + Aminopropylcadaverine (R08359, EC 2.5.1.16). Catalysed by spermidine synthase: ATE47_14825.

[Other genes on the map]
* [EC:3.4.13.-]

The pathway described above: Glutathione metabolism - Chryseobacterium sp. IHB B 17019
KEGG pathway cih00480
Class: Metabolism > Metabolism of other amino acids
